SRR9220809.asm1 (Gibbons-Lab/2021_microbiome_course_data): Glyoxylate Metabolism
Organism: an organism or community that the file does not name
4 reactions and 3 genes.
The model file names no subsystems; reactions are grouped by the subsystem or pathway that their identifiers have in BiGG, VMH, KEGG or MetaCyc, so a group may be only a fragment of its pathway.

1. Dehydroglycine Hydratase
   Dehydroglycine + H2O + H+ → Glyoxylate + Ammonium  (cytosol)
   Genes: none (spontaneous)

2. Glyoxalate carboligase, EC 4.1.1.47
   2 Glyoxylate + H+ → 2-Hydroxy-3-oxopropanoate + CO2  (cytosol)
   Genes: k141_18_52
   Rhea 10136, 10137; KEGG R00013; MetaNetX MNXR100303

3. Glycolate dehydrogenase (NADP), EC 1.1.1.79
   Glyoxylate + H+ + Nicotinamide adenine dinucleotide phosphate - reduced → Glycolate + Nicotinamide adenine dinucleotide phosphate  (cytosol)
   Genes: k141_34_160
   Rhea 10992, 10993; KEGG R00465; MetaNetX MNXR100332

4. Glycerate kinase, EC 2.7.1.31
   ATP + (R)-Glycerate → 3-Phospho-D-glycerate + ADP + H+  (cytosol)
   Genes: k141_22_38
   Rhea 23516, 23517; KEGG R01514; MetaNetX MNXR100328